Microbial metabolism in diverse environments - Mycobacterium sp. MOTT36Y (part 2 of 3)
KEGG pathway mmm01120
Organism: Mycobacterium sp. MOTT36Y (Prokaryotes > Bacteria > Actinomycetota > Mycobacterium)
Derived from the reference map by orthology, which does not show that the pathway is active here.

## Further reactions
- 3-Oxoadipyl-CoA <=> Succinyl-CoA. Succinyl-CoA + Acetyl-CoA <=> CoA + 3-Oxoadipyl-CoA (R00829, EC 2.3.1.16). Catalysed by acetyl-CoA acyltransferase: W7S_03540, W7S_03790, W7S_05785, W7S_09785, W7S_17550, W7S_20215.
- 5,10-Methylenetetrahydromethanopterin <=> 5-Methyl-5,6,7,8-tetrahydromethanopterin. 5,10-Methylenetetrahydromethanopterin + Reduced coenzyme F420 <=> 5-Methyl-5,6,7,8-tetrahydromethanopterin + Coenzyme F420 (R04464, EC 1.5.98.2). Catalysed by 5,10-methylenetetrahydromethanopterin reductase: W7S_08445, W7S_12080, W7S_19830.
- Acetate <=> Acetyl-CoA. ATP + Acetate + CoA <=> AMP + Diphosphate + Acetyl-CoA (R00235, EC 6.2.1.1). Catalysed by acetyl-CoA synthetase: W7S_01995.
- 10-Formyltetrahydrofolate <=> 5,10-Methenyltetrahydrofolate. 5,10-Methenyltetrahydrofolate + H2O <=> 10-Formyltetrahydrofolate + H+ (R01655, EC 3.5.4.9). Catalysed by methylenetetrahydrofolate dehydrogenase (NADP+) / methenyltetrahydrofolate cyclohydrolase: W7S_20950.
- 5,10-Methenyltetrahydrofolate <=> 5,10-Methylenetetrahydrofolate. 5,10-Methylenetetrahydrofolate + NADP+ <=> 5,10-Methenyltetrahydrofolate + NADPH (R01220, EC 1.5.1.5). Catalysed by methylenetetrahydrofolate dehydrogenase (NADP+) / methenyltetrahydrofolate cyclohydrolase: W7S_20950.
- (2R)-3-Sulfolactate <=> 3-Sulfopyruvate. (2R)-3-Sulfolactate + NAD+ <=> 3-Sulfopyruvate + NADH + H+ (R07136, EC 1.1.1.37). Catalysed by malate dehydrogenase: W7S_06285.
- L-Aspartate <=> 4-Phospho-L-aspartate. ATP + L-Aspartate <=> ADP + 4-Phospho-L-aspartate (R00480, EC 2.7.2.4). Catalysed by aspartate kinase: W7S_01700.
- 4-Phospho-L-aspartate <=> L-Aspartate 4-semialdehyde. L-Aspartate 4-semialdehyde + Orthophosphate + NADP+ <=> 4-Phospho-L-aspartate + NADPH + H+ (R02291, EC 1.2.1.11). Catalysed by aspartate-semialdehyde dehydrogenase: W7S_01705.
- 2-Hydroxycyclohexane-1-carbonyl-CoA <=> 2-Oxocyclohexane-1-carbonyl-CoA. 2-Hydroxycyclohexane-1-carbonyl-CoA + NAD+ <=> 2-Oxocyclohexane-1-carbonyl-CoA + NADH + H+ (R05582, EC 1.1.1.-). Catalysed by 2-hydroxycyclohexanecarboxyl-CoA dehydrogenase: W7S_00410, W7S_08015.
- 3-Oxopropanoate <=> Acetyl-CoA. 3-Oxopropanoate + CoA + NAD+ <=> Acetyl-CoA + CO2 + NADH + H+ (R00705, EC 1.2.1.18, 1.2.1.27). Catalysed by malonate-semialdehyde dehydrogenase (acetylating) / methylmalonate-semialdehyde dehydrogenase: W7S_21520.
- 3-Oxopropanoate <=> Acetyl-CoA. 3-Oxopropanoate + CoA + NADP+ <=> Acetyl-CoA + CO2 + NADPH + H+ (R00706, EC 1.2.1.18). Catalysed by malonate-semialdehyde dehydrogenase (acetylating) / methylmalonate-semialdehyde dehydrogenase: W7S_21520.
- D-Fructose 6-phosphate <=> D-Fructose 1,6-bisphosphate. ATP + D-Fructose 6-phosphate <=> ADP + D-Fructose 1,6-bisphosphate (R00756, EC 2.7.1.11). Catalysed by ATP-dependent phosphofructokinase / diphosphate-dependent phosphofructokinase: W7S_18395.
- 2-Oxo-2,3-dihydrofuran-5-acetate <=> 3-Oxoadipate. 2-Oxo-2,3-dihydrofuran-5-acetate + H2O <=> 3-Oxoadipate (R02991, EC 3.1.1.24). Catalysed by 3-oxoadipate enol-lactonase: W7S_24420.
- Nitric oxide <=> Nitrous oxide. 2 Nitric oxide + 2 Ferrocytochrome c + 2 H+ <=> Nitrous oxide + 2 Ferricytochrome c + H2O (R00294, EC 1.7.2.5). Catalysed by nitric oxide reductase subunit B: W7S_09265, W7S_19310.
- Acetaldehyde <=> Acetate. Acetaldehyde + NAD+ + H2O <=> Acetate + NADH + H+ (R00710, EC 1.2.1.3). Catalysed by aldehyde dehydrogenase (NAD+): W7S_02970, W7S_03920, W7S_04005, W7S_05780, W7S_06085, W7S_07225, W7S_08335, W7S_08775, W7S_08945, W7S_16945, W7S_24370, W7S_24905, W7S_25190.
- Acetaldehyde <=> Acetate. Acetaldehyde + NADP+ + H2O <=> Acetate + NADPH + H+ (R00711, EC 1.2.1.-). Catalysed by aldehyde dehydrogenase: W7S_23040.
- Glycolate <=> Glyoxylate. Glycolate + Oxygen <=> Glyoxylate + Hydrogen peroxide (R00475, EC 1.1.3.15). Catalysed by glycolate dehydrogenase FAD-linked subunit: W7S_06355, W7S_10015.
- Glycolate <=> Glyoxylate. Glycolate + Acceptor <=> Glyoxylate + Reduced acceptor (R00476, EC 1.1.99.14). Catalysed by glycolate dehydrogenase FAD-linked subunit: W7S_06355, W7S_10015.
- Succinate + 2-Hydroxy-2,4-pentadienoate <=> 2-Hydroxy-6-oxonona-2,4-diene-1,9-dioate. 2-Hydroxy-2,4-pentadienoate + Succinate <=> 2-Hydroxy-6-oxonona-2,4-diene-1,9-dioate + H2O (R02603, EC 3.7.1.14). Catalysed by 2-hydroxy-6-oxonona-2,4-dienedioate hydrolase: W7S_03585, W7S_03890.
- (S)-Malate <=> Glyoxylate. (S)-Malate + CoA <=> Acetyl-CoA + H2O + Glyoxylate (R00472, EC 2.3.3.9). Catalysed by malate synthase: W7S_13155.
- Pyruvate <=> Phosphoenolpyruvate. ATP + Pyruvate <=> ADP + Phosphoenolpyruvate (R00200, EC 2.7.1.40). Catalysed by pyruvate kinase: W7S_14940.
- Phosphoenolpyruvate <=> Enolpyruvoyl-2-diphospho-5'-guanosine. Phosphoenolpyruvate + GTP <=> Enolpyruvoyl-2-diphospho-5'-guanosine + Diphosphate (R12646, EC 2.7.7.105). Catalysed by 2-phospho-L-lactate/phosphoenolpyruvate guanylyltransferase: W7S_18275.
- Enolpyruvoyl-2-diphospho-5'-guanosine + 7,8-Didemethyl-8-hydroxy-5-deazariboflavin <=> Dehydro coenzyme F420-0. Enolpyruvoyl-2-diphospho-5'-guanosine + 7,8-Didemethyl-8-hydroxy-5-deazariboflavin <=> GMP + Dehydro coenzyme F420-0 (R12648, EC 2.7.8.28). Catalysed by LPPG:FO 2-phospho-L-lactate transferase: W7S_20385.
- Dehydro coenzyme F420-0 <=> Coenzyme F420-0. Coenzyme F420-0 + FMN <=> Dehydro coenzyme F420-0 + Reduced FMN (R12720, EC 1.3.8.17). Catalysed by dehydro coenzyme F420 reductase / coenzyme F420-0:L-glutamate ligase / coenzyme F420-1:gamma-L-glutamate ligase: W7S_20390.
- Pyruvate <=> Acetyl-CoA. Pyruvate + CoA + NAD+ <=> Acetyl-CoA + CO2 + NADH + H+ (R00209, EC 1.2.1.104). Catalysed by pyruvate dehydrogenase E1 component: W7S_08080, aceE (W7S_10265); dihydrolipoyl dehydrogenase: W7S_23020; pyruvate dehydrogenase E2 component (dihydrolipoyllysine-residue acetyltransferase): W7S_08160, W7S_10565.
- Pyruvate + Succinate semialdehyde <=> 2,4-Dihydroxyhept-2-enedioate. Succinate semialdehyde + Pyruvate <=> 2,4-Dihydroxyhept-2-enedioate (R01647, EC 4.1.2.52). Catalysed by 4-hydroxy-2-oxoheptanedioate aldolase: W7S_09090, W7S_24755.
- Succinate semialdehyde <=> Succinate. Succinate semialdehyde + NAD+ + H2O <=> Succinate + NADH + H+ (R00713, EC 1.2.1.16). Catalysed by succinate-semialdehyde dehydrogenase / glutarate-semialdehyde dehydrogenase: gabD2, gabD1.
- Succinate semialdehyde <=> Succinate. Succinate semialdehyde + NADP+ + H2O <=> Succinate + NADPH + H+ (R00714, EC 1.2.1.16, 1.2.1.79). Catalysed by succinate-semialdehyde dehydrogenase / glutarate-semialdehyde dehydrogenase: gabD2, gabD1.
- (S)-3-Hydroxybutanoyl-CoA <=> Acetoacetyl-CoA. (S)-3-Hydroxybutanoyl-CoA + NADP+ <=> Acetoacetyl-CoA + NADPH + H+ (R01976, EC 1.1.1.157). Catalysed by 3-hydroxybutyryl-CoA dehydrogenase: W7S_22990.
- Oxaloacetate <=> Phosphoenolpyruvate. GTP + Oxaloacetate <=> GDP + Phosphoenolpyruvate + CO2 (R00431, EC 4.1.1.32). Catalysed by phosphoenolpyruvate carboxykinase (GTP): W7S_24470.
- Oxaloacetate <=> Phosphoenolpyruvate. ITP + Oxaloacetate <=> IDP + Phosphoenolpyruvate + CO2 (R00726, EC 4.1.1.32). Catalysed by phosphoenolpyruvate carboxykinase (GTP): W7S_24470.
- Adipyl-CoA <=> 5-Carboxy-2-pentenoyl-CoA. Adipyl-CoA + FAD <=> 5-Carboxy-2-pentenoyl-CoA + FADH2 (R06943, EC 1.3.99.-). Catalysed by acyl-CoA dehydrogenase: W7S_06850.
- L-Glutamate <=> L-Glutamine. 2 L-Glutamate + NADP+ <=> L-Glutamine + 2-Oxoglutarate + NADPH + H+ (R00114, EC 1.4.1.13). Catalysed by glutamate synthase (NADPH) large chain: W7S_00840; glutamate synthase (NADPH) small chain: gltD.
- L-Glutamate <=> 2-Oxoglutarate. L-Glutamate + NAD+ + H2O <=> 2-Oxoglutarate + Ammonia + NADH + H+ (R00243, EC 1.4.1.2). Catalysed by glutamate dehydrogenase: W7S_07455.
- 2-Oxoglutarate <=> Succinyl-CoA. 2-Oxoglutarate + CoA + NAD+ <=> Succinyl-CoA + CO2 + NADH + H+ (R08549, EC 1.2.1.105). Catalysed by dihydrolipoyl dehydrogenase: W7S_23020; multifunctional 2-oxoglutarate metabolism enzyme: kgd (W7S_06310).
- L-Glutamate <=> 4-Aminobutanoate. L-Glutamate <=> 4-Aminobutanoate + CO2 (R00261, EC 4.1.1.15). Catalysed by glutamate decarboxylase: W7S_21285.
- 4-Aminobutanoate <=> Succinate semialdehyde. 4-Aminobutanoate + 2-Oxoglutarate <=> Succinate semialdehyde + L-Glutamate (R01648, EC 2.6.1.19). Catalysed by 4-aminobutyrate aminotransferase / (S)-3-amino-2-methylpropionate transaminase / 5-aminovalerate transaminase: W7S_16555.
- L-Glutamate <=> L-Glutamyl-tRNA(Glu). tRNA(Glu) + L-Glutamate + ATP <=> L-Glutamyl-tRNA(Glu) + Diphosphate + AMP (R05578, EC 6.1.1.17). Catalysed by glutamyl-tRNA synthetase: gltX (W7S_18315).
- L-Glutamyl-tRNA(Glu) <=> (S)-4-Amino-5-oxopentanoate. L-Glutamyl-tRNA(Glu) + NADPH + H+ <=> (S)-4-Amino-5-oxopentanoate + tRNA(Glu) + NADP+ (R04109, EC 1.2.1.70). Catalysed by glutamyl-tRNA reductase: hemA (W7S_22795).
- (S)-4-Amino-5-oxopentanoate <=> 5-Aminolevulinate. 5-Aminolevulinate <=> (S)-4-Amino-5-oxopentanoate (R02272, EC 5.4.3.8). Catalysed by glutamate-1-semialdehyde 2,1-aminomutase: W7S_22690.
- 5-Aminolevulinate <=> Porphobilinogen. 2 5-Aminolevulinate <=> Porphobilinogen + 2 H2O (R00036, EC 4.2.1.24). Catalysed by porphobilinogen synthase: W7S_22780.
- Porphobilinogen <=> Hydroxymethylbilane. 4 Porphobilinogen + H2O <=> Hydroxymethylbilane + 4 Ammonia (R00084, EC 2.5.1.61). Catalysed by hydroxymethylbilane synthase: hemC (W7S_22790).
- Hydroxymethylbilane <=> Uroporphyrinogen III. Hydroxymethylbilane <=> Uroporphyrinogen III + H2O (R03165, EC 4.2.1.75). Catalysed by uroporphyrinogen-III synthase: W7S_24100; uroporphyrinogen III methyltransferase / synthase: W7S_22785.
- Uroporphyrinogen III <=> Precorrin 2. 2 S-Adenosyl-L-methionine + Uroporphyrinogen III <=> 2 S-Adenosyl-L-homocysteine + Precorrin 2 (R03194, EC 2.1.1.107). Catalysed by uroporphyrin-III C-methyltransferase / precorrin-2 dehydrogenase / sirohydrochlorin ferrochelatase: W7S_17655; uroporphyrinogen III methyltransferase / synthase: W7S_22785.
- Precorrin 2 <=> Sirohydrochlorin. Precorrin 2 + NAD+ <=> Sirohydrochlorin + NADH + H+ (R03947, EC 1.3.1.76). Catalysed by uroporphyrin-III C-methyltransferase / precorrin-2 dehydrogenase / sirohydrochlorin ferrochelatase: W7S_17655.
- Isocitrate <=> Glyoxylate. Isocitrate <=> Succinate + Glyoxylate (R00479, EC 4.1.3.1). Catalysed by isocitrate/methylisocitrate lyase: W7S_12690, W7S_22995.
- 3-Phospho-D-glycerate <=> 3-Phosphonooxypyruvate. 3-Phospho-D-glycerate + NAD+ <=> 3-Phosphonooxypyruvate + NADH + H+ (R01513, EC 1.1.1.95). Catalysed by D-3-phosphoglycerate dehydrogenase / 2-oxoglutarate reductase: W7S_09100, W7S_15375, W7S_18340, W7S_21625.
- D-Fructose 6-phosphate <=> D-Erythrose 4-phosphate. D-Fructose 6-phosphate + Orthophosphate <=> Acetyl phosphate + D-Erythrose 4-phosphate + H2O (R00761, EC 4.1.2.22). Catalysed by xylulose-5-phosphate/fructose-6-phosphate phosphoketolase: W7S_13035.
- D-Fructose 6-phosphate <=> D-Fructose 1,6-bisphosphate. Diphosphate + D-Fructose 6-phosphate <=> Orthophosphate + D-Fructose 1,6-bisphosphate (R00764, EC 2.7.1.90). Catalysed by ATP-dependent phosphofructokinase / diphosphate-dependent phosphofructokinase: W7S_18395.
- D-Ribose 5-phosphate <=> 5-Phospho-alpha-D-ribose 1-diphosphate. ATP + D-Ribose 5-phosphate <=> AMP + 5-Phospho-alpha-D-ribose 1-diphosphate (R01049, EC 2.7.6.1). Catalysed by ribose-phosphate pyrophosphokinase: W7S_05190.
- L-Serine <=> O-Acetyl-L-serine. L-Serine + Acetyl-CoA <=> O-Acetyl-L-serine + CoA (R00586, EC 2.3.1.30). Catalysed by serine O-acetyltransferase: W7S_09530.
- Hydrogen sulfide + O-Acetyl-L-serine <=> Acetate + L-Cysteine. O-Acetyl-L-serine + Hydrogen sulfide <=> L-Cysteine + Acetate (R00897, EC 2.5.1.47). Catalysed by cysteine synthase: W7S_01905, W7S_09535.
- L-Serine <=> 5,10-Methylenetetrahydromethanopterin. L-Serine + 5,6,7,8-Tetrahydromethanopterin <=> 5,10-Methylenetetrahydromethanopterin + Glycine + H2O (R09099, EC 2.1.2.1). Catalysed by glycine hydroxymethyltransferase: glyA.
- 2-Phospho-D-glycerate <=> 3-Phospho-D-glycerate (R01518, EC 5.4.2.11). Catalysed by 2,3-bisphosphoglycerate-dependent phosphoglycerate mutase: gpmA (W7S_22895).
- alpha-D-Glucose 6-phosphate <=> beta-D-Fructose 6-phosphate (R02740, EC 5.3.1.9). Catalysed by glucose-6-phosphate isomerase: pgi.
- Homogentisate <=> 4-Maleylacetoacetate. Homogentisate + Oxygen <=> 4-Maleylacetoacetate (R02519, EC 1.13.11.5). Catalysed by homogentisate 1,2-dioxygenase: W7S_08375, W7S_19370.
- 4-Hydroxybenzoate <=> Phenol. 4-Hydroxybenzoate <=> Phenol + CO2 (R01238, EC 4.1.1.61). Catalysed by flavin prenyltransferase: W7S_19840.
- 3,4-Dihydroxybenzoate <=> 3-Carboxy-cis,cis-muconate. 3,4-Dihydroxybenzoate + Oxygen <=> 3-Carboxy-cis,cis-muconate (R01631, EC 1.13.11.3). Catalysed by protocatechuate 3,4-dioxygenase, alpha subunit: W7S_16750; protocatechuate 3,4-dioxygenase, beta subunit: W7S_16755.
- Formate <=> CO2. Formate + NAD+ <=> H+ + CO2 + NADH (R00519, EC 1.17.1.9). Catalysed by formate dehydrogenase: W7S_24245.
- 2,3-Dihydroxytoluene <=> 2-Hydroxy-6-keto-2,4-heptadienoate. 2,3-Dihydroxytoluene + Oxygen <=> 2-Hydroxy-6-keto-2,4-heptadienoate (R04089, EC 1.13.11.2). Catalysed by catechol 2,3-dioxygenase: W7S_08125.
- S-(Hydroxymethyl)glutathione <=> S-Formylglutathione. S-(Hydroxymethyl)glutathione + NAD+ <=> S-Formylglutathione + NADH + H+ (R06983, EC 1.1.1.284). Catalysed by S-(hydroxymethyl)glutathione dehydrogenase / alcohol dehydrogenase: W7S_02935, W7S_09780.
- D-Gluconic acid <=> 6-Phospho-D-gluconate. ATP + D-Gluconic acid <=> ADP + 6-Phospho-D-gluconate (R01737, EC 2.7.1.12). Catalysed by gluconokinase: W7S_11915.
- L-Aspartate 4-semialdehyde <=> (2S,4S)-4-Hydroxy-2,3,4,5-tetrahydrodipicolinate. L-Aspartate 4-semialdehyde + Pyruvate <=> (2S,4S)-4-Hydroxy-2,3,4,5-tetrahydrodipicolinate + H2O (R10147, EC 4.3.3.7). Catalysed by 4-hydroxy-tetrahydrodipicolinate synthase: W7S_06935, W7S_16445, W7S_17370.
- Pimeloyl-CoA <=> 6-Carboxyhex-2-enoyl-CoA. Pimeloyl-CoA + NAD+ <=> 6-Carboxyhex-2-enoyl-CoA + NADH + H+ (R05311, EC 1.3.1.62). Catalysed by pimeloyl-CoA dehydrogenase large subunit: W7S_07765; pimeloyl-CoA dehydrogenase small subunit: W7S_07760.
- 3-Hydroxypimeloyl-CoA <=> 3-Oxopimeloyl-CoA. 3-Hydroxypimeloyl-CoA + NAD+ <=> 3-Oxopimeloyl-CoA + NADH + H+ (R05305, EC 1.1.1.35). Catalysed by 3-hydroxyacyl-CoA dehydrogenase / enoyl-CoA hydratase / 3-hydroxybutyryl-CoA epimerase: W7S_04180.
- 3-Oxopimeloyl-CoA <=> Glutaryl-CoA. 3-Oxopimeloyl-CoA + CoA <=> Glutaryl-CoA + Acetyl-CoA (R05586, EC 2.3.1.16). Catalysed by acetyl-CoA acyltransferase: W7S_03540, W7S_03790, W7S_05785, W7S_09785, W7S_17550, W7S_20215.
- Ammonia <=> L-Glutamine. ATP + L-Glutamate + Ammonia <=> ADP + Orthophosphate + L-Glutamine (R00253, EC 6.3.1.2). Catalysed by glutamine synthetase: W7S_10405, W7S_10535, W7S_12905, W7S_17740.
- Acrylic acid <=> Acrylamide. Acrylic acid + Ammonia <=> Acrylamide + H2O (R05551, EC 3.5.1.4). Catalysed by amidase: W7S_02870, W7S_06385, W7S_09445, W7S_17875.
- 3'-Phosphoadenylyl sulfate <=> Adenylyl sulfate. 3'-Phosphoadenylyl sulfate + H2O <=> Adenylyl sulfate + Orthophosphate (R00508, EC 3.1.3.7). Catalysed by 3'(2'), 5'-bisphosphate nucleotidase: W7S_09795, W7S_11405; bifunctional oligoribonuclease and PAP phosphatase NrnA: W7S_17605.
- O-Succinyl-L-homoserine + Hydrogen sulfide <=> L-Homocysteine + Succinate (R01288, EC 2.5.1.48, 2.5.1.-). Catalysed by cystathionine gamma-synthase: W7S_05425; O-succinylhomoserine sulfhydrylase: W7S_23505.
- Methanethiol <=> Dimethyl sulfide. S-Adenosyl-L-methionine + Methanethiol <=> S-Adenosyl-L-homocysteine + Dimethyl sulfide (R11546, EC 2.1.1.334). Catalysed by methanethiol S-methyltransferase: W7S_20265.
- Thiosulfate <=> Sulfite. Thiosulfate + Cyanide ion <=> Sulfite + Thiocyanate (R01931, EC 2.8.1.1). Catalysed by thiosulfate/3-mercaptopyruvate sulfurtransferase: W7S_03250, W7S_09925, W7S_20555.
- Parapyruvate <=> Pyruvate. Parapyruvate <=> 2 Pyruvate (R00008, EC 4.1.3.17). Catalysed by 4-hydroxy-4-methyl-2-oxoglutarate aldolase: W7S_15830.
- D-Glucose 1-phosphate <=> UDP-glucose. UTP + D-Glucose 1-phosphate <=> Diphosphate + UDP-glucose (R00289, EC 2.7.7.9). Catalysed by UTP--glucose-1-phosphate uridylyltransferase: W7S_04805.
- UDP-glucose <=> UDP-glucuronate. UDP-glucose + H2O + 2 NAD+ <=> UDP-glucuronate + 2 NADH + 2 H+ (R00286, EC 1.1.1.22). Catalysed by UDPglucose 6-dehydrogenase: W7S_23735.
- 4-Carboxy-4-hydroxy-2-oxoadipate <=> Pyruvate + Oxaloacetate. 4-Carboxy-4-hydroxy-2-oxoadipate <=> Oxaloacetate + Pyruvate (R00350, EC 4.1.3.17). Catalysed by 4-hydroxy-4-methyl-2-oxoglutarate aldolase: W7S_15830.
- O-Phospho-L-serine <=> L-Serine. O-Phospho-L-serine + H2O <=> L-Serine + Orthophosphate (R00582, EC 3.1.3.3). Catalysed by phosphoserine phosphatase: W7S_18695.
- Ethanol <=> Acetaldehyde. Ethanol + NADP+ <=> Acetaldehyde + NADPH + H+ (R00746, EC 1.1.1.2). Catalysed by alcohol dehydrogenase (NADP+): W7S_18710.
- Ethanol <=> Acetaldehyde. Ethanol + NAD+ <=> Acetaldehyde + NADH + H+ (R00754, EC 1.1.1.1). Catalysed by S-(hydroxymethyl)glutathione dehydrogenase / alcohol dehydrogenase: W7S_02935, W7S_09780; alcohol dehydrogenase, propanol-preferring: W7S_13045.
- D-Fructose 1-phosphate <=> Glycerone phosphate. D-Fructose 1-phosphate <=> Glycerone phosphate + D-Glyceraldehyde (R02568, EC 4.1.2.13). Catalysed by fructose-bisphosphate aldolase, class I: W7S_25620; fructose-bisphosphate aldolase, class II: W7S_23560.
- alpha-D-Glucose <=> beta-D-Glucose (R01602, EC 5.1.3.3). Catalysed by aldose 1-epimerase: W7S_23625.
- beta-D-Glucose <=> beta-D-Glucose 6-phosphate. ATP + beta-D-Glucose <=> ADP + beta-D-Glucose 6-phosphate (R01600, EC 2.7.1.2). Catalysed by glucokinase: W7S_22185.
- beta-D-Glucose <=> beta-D-Glucose 6-phosphate. Polyphosphate + beta-D-Glucose <=> Polyphosphate + beta-D-Glucose 6-phosphate (R02187, EC 2.7.1.63). Catalysed by polyphosphate glucokinase: W7S_17130.
- alpha-D-Glucose <=> alpha-D-Glucose 6-phosphate. ATP + alpha-D-Glucose <=> ADP + alpha-D-Glucose 6-phosphate (R01786, EC 2.7.1.2). Catalysed by glucokinase: W7S_22185.
- alpha-D-Glucose <=> alpha-D-Glucose 6-phosphate. Polyphosphate + alpha-D-Glucose <=> Polyphosphate + alpha-D-Glucose 6-phosphate (R02189, EC 2.7.1.63). Catalysed by polyphosphate glucokinase: W7S_17130.
- D-Glucose 1-phosphate <=> alpha-D-Glucose 6-phosphate (R00959, EC 5.4.2.2). Catalysed by phosphoglucomutase: W7S_19050.
- Butanal <=> Butanoyl-CoA. Butanal + CoA + NAD+ <=> Butanoyl-CoA + NADH + H+ (R01172, EC 1.2.1.10). Catalysed by acetaldehyde dehydrogenase: W7S_02625.
- Benzoyl phosphate <=> Benzoate. Benzoyl phosphate + H2O <=> Benzoate + Orthophosphate (R01421, EC 3.6.1.7). Catalysed by acylphosphatase: W7S_18090.
- Cholesterol <=> Cholest-4-en-3-one. Cholesterol + Oxygen <=> Cholest-4-en-3-one + Hydrogen peroxide (R01459, EC 1.1.3.6). Catalysed by cholesterol oxidase: W7S_21155.
- Cholest-4-en-3-one <=> Delta4-Dafachronic acid. Cholest-4-en-3-one + 6 Reduced ferredoxin + 6 H+ + 3 Oxygen <=> Delta4-Dafachronic acid + 6 Oxidized ferredoxin + 4 H2O (R11357, EC 1.14.15.29). Catalysed by cholest-4-en-3-one 26-monooxygenase: W7S_02575, W7S_12840, W7S_22405.
- Delta4-Dafachronic acid <=> (25S)-3-Oxocholest-4-en-26-oyl-CoA. ATP + Delta4-Dafachronic acid + CoA <=> AMP + Diphosphate + (25S)-3-Oxocholest-4-en-26-oyl-CoA (R10770, EC 6.2.1.42). Catalysed by 3-oxocholest-4-en-26-oate---CoA ligase: W7S_02715, W7S_06955, W7S_07015.
- Cholest-4-en-3-one <=> (25R)-3-Oxocholest-4-en-26-oate. Cholest-4-en-3-one + 6 Reduced [2Fe-2S] ferredoxin + 3 Oxygen <=> (25R)-3-Oxocholest-4-en-26-oate + 6 Oxidized [2Fe-2S] ferredoxin + 4 H2O (R11361, EC 1.14.15.28). Catalysed by cholest-4-en-3-one 26-monooxygenase: W7S_00635, W7S_02700.
- (25R)-3-Oxocholest-4-en-26-oate <=> (25R)-3-Oxocholest-4-en-26-oyl-CoA. (25R)-3-Oxocholest-4-en-26-oate + ATP + CoA <=> (25R)-3-Oxocholest-4-en-26-oyl-CoA + AMP + Diphosphate (R13461, EC 6.2.1.42). Catalysed by 3-oxocholest-4-en-26-oate---CoA ligase: W7S_02715, W7S_06955, W7S_07015.
- Pyridoxine <=> Pyridoxal. Pyridoxine + NADP+ <=> Pyridoxal + NADPH + H+ (R01708, EC 1.1.1.65). Catalysed by pyridoxine 4-dehydrogenase: W7S_16685, W7S_19355, W7S_22560.
- Pyridoxamine <=> Pyridoxal. Pyridoxamine + H2O + Oxygen <=> Pyridoxal + Ammonia + Hydrogen peroxide (R01710, EC 1.4.3.5). Catalysed by pyridoxamine 5'-phosphate oxidase: W7S_04375.
- Pyridoxine <=> Pyridoxal. Pyridoxine + Oxygen <=> Pyridoxal + Hydrogen peroxide (R01711, EC 1.4.3.5). Catalysed by pyridoxamine 5'-phosphate oxidase: W7S_04375.
- L-Homoserine <=> O-Phospho-L-homoserine. ATP + L-Homoserine <=> ADP + O-Phospho-L-homoserine (R01771, EC 2.7.1.39). Catalysed by homoserine kinase: W7S_06565.
- O-Phospho-L-homoserine <=> L-Threonine. O-Phospho-L-homoserine + H2O <=> L-Threonine + Orthophosphate (R01466, EC 4.2.3.1). Catalysed by threonine synthase: W7S_06560.
- L-Homoserine <=> L-Aspartate 4-semialdehyde. L-Homoserine + NAD+ <=> L-Aspartate 4-semialdehyde + NADH + H+ (R01773, EC 1.1.1.3). Catalysed by homoserine dehydrogenase: W7S_06555.
- L-Homoserine <=> L-Aspartate 4-semialdehyde. L-Homoserine + NADP+ <=> L-Aspartate 4-semialdehyde + NADPH + H+ (R01775, EC 1.1.1.3). Catalysed by homoserine dehydrogenase: W7S_06555.
- L-Homoserine <=> O-Succinyl-L-homoserine. Succinyl-CoA + L-Homoserine <=> CoA + O-Succinyl-L-homoserine (R01777, EC 2.3.1.46). Catalysed by homoserine O-acetyltransferase/O-succinyltransferase: metX (W7S_20870).
- Androstenedione <=> Androsta-1,4-diene-3,17-dione. Androstenedione + Acceptor <=> Androsta-1,4-diene-3,17-dione + Reduced acceptor (R09884, EC 1.3.99.4). Catalysed by 3-oxosteroid 1-dehydrogenase: W7S_02615, W7S_03600, W7S_13490, W7S_13950, W7S_20535.
- Androsta-1,4-diene-3,17-dione <=> 9alpha-Hydroxyandrosta-1,4-diene-3,17-dione. Androsta-1,4-diene-3,17-dione + 2 Reduced ferredoxin + 2 H+ + Oxygen <=> 9alpha-Hydroxyandrosta-1,4-diene-3,17-dione + 2 Oxidized ferredoxin + H2O (R09860, EC 1.14.15.30). Catalysed by 3-ketosteroid 9alpha-monooxygenase subunit A: W7S_02660, W7S_13945, W7S_17465; 3-ketosteroid 9alpha-monooxygenase subunit B: W7S_02435, W7S_18975.
- 3-Hydroxy-9,10-secoandrosta-1,3,5(10)-triene-9,17-dione <=> 3,4-Dihydroxy-9,10-secoandrosta-1,3,5(10)-triene-9,17-dione. 3-Hydroxy-9,10-secoandrosta-1,3,5(10)-triene-9,17-dione + Reduced FMN + Oxygen <=> 3,4-Dihydroxy-9,10-secoandrosta-1,3,5(10)-triene-9,17-dione + FMN + H2O (R09819, EC 1.14.14.12). Catalysed by 3-hydroxy-9,10-secoandrosta-1,3,5(10)-triene-9,17-dione monooxygenase: W7S_02440, W7S_10110, W7S_13840.
- 3,4-Dihydroxy-9,10-secoandrosta-1,3,5(10)-triene-9,17-dione <=> 3-Hydroxy-5,9,17-trioxo-4,5:9,10-disecoandrosta-1(10),2-dien-4-oate. 3,4-Dihydroxy-9,10-secoandrosta-1,3,5(10)-triene-9,17-dione + Oxygen <=> 3-Hydroxy-5,9,17-trioxo-4,5:9,10-disecoandrosta-1(10),2-dien-4-oate (R04597, EC 1.13.11.25). Catalysed by 3,4-dihydroxy-9,10-secoandrosta-1,3,5(10)-triene-9,17-dione 4,5-dioxygenase: W7S_02450, W7S_13845.
- Links 3-Hydroxy-5,9,17-trioxo-4,5:9,10-disecoandrosta-1(10),2-dien-4-oate and 3-[(3aS,4S,7aS)-7a-Methyl-1,5-dioxo-octahydro-1H-inden-4-yl]propanoate. 3-Hydroxy-5,9,17-trioxo-4,5:9,10-disecoandrosta-1(10),2-dien-4-oate + H2O <=> 3-[(3aS,4S,7aS)-7a-Methyl-1,5-dioxo-octahydro-1H-inden-4-yl]propanoate + (2Z,4Z)-2-Hydroxyhexa-2,4-dienoate (R09883, EC 3.7.1.17). Catalysed by 4,5:9,10-diseco-3-hydroxy-5,9,17-trioxoandrosta-1(10),2-diene-4-oate hydrolase: W7S_02445.
